iHZ565 (MEWorkbench/biocomponents): Valine, Leucine and Isoleucine Biosynthesis
Organism: Sinorhizobium meliloti 1021
18 reactions and 24 genes.

1. 3-isopropylmalate dehydrogenase reversible (IPMDr), EC 1.1.1.85
   3-Carboxy-2-hydroxy-4-methylpentanoate + NAD+ <=> 3-Carboxy-4-methyl-2-oxopentanoate + H+ + NADH  (cytosol)
   Genes: SMc04405

2. 2-Oxo-4-methyl-3-carboxypentanoate decarboxylation (OMCDC), EC 1.1.1.85
   3-Carboxy-4-methyl-2-oxopentanoate + H+ => 4-Methyl-2-oxopentanoate + CO2  (cytosol)
   Genes: none (spontaneous)

3. leucine transaminase (irreversible) (LEUTAi), EC 2.6.1.42
   4-Methyl-2-oxopentanoate + L-Glutamate => 2-Oxoglutarate + L-Leucine  (cytosol)
   Genes: (SMc00042) or (SMc02896)

4. Leucyl-tRNA synthetase (LEUTRS), EC 6.1.1.4
   ATP + L-Leucine + tRNA(Leu) => AMP + L-Leucyl-tRNA(Leu) + Diphosphate  (cytosol)
   Genes: SMc02804

5. ketol-acid reductoisomerase (2,3-dihydroxy-3-methylbutanoate) (KARA1), EC 1.1.1.86
   (R)-2,3-Dihydroxy-3-methylbutanoate + NADP+ <=> (S)-2-Acetolactate + H+ + NADPH  (cytosol)
   Genes: SMc04346

6. dihydroxy-acid dehydratase (2,3-dihydroxy-3-methylbutanoate) (DHAD1), EC 4.2.1.9
   (R)-2,3-Dihydroxy-3-methylbutanoate => 3-Methyl-2-oxobutanoate + H2O  (cytosol)
   Genes: (SM_b20115) or (SM_b20890) or (SMa0235) or (SMc00884) or (SMc04045) or (SMc04144)

7. 2-isopropylmalate synthase (IPPS), EC 2.3.3.13
   3-Methyl-2-oxobutanoate + Acetyl-CoA + H2O => 3-Carboxy-3-hydroxy-4-methylpentanoate + CoA + H+  (cytosol)
   Genes: SMc02717

8. 2-isopropylmalate hydratase (IPPMIb), EC 4.2.1.33
   2-Isopropylmaleate + H2O <=> 3-Carboxy-3-hydroxy-4-methylpentanoate  (cytosol)
   Genes: (SMc03795) and (SMc03823)

9. valine transaminase (VALTAi), EC 2.6.1.42
   3-Methyl-2-oxobutanoate + L-Glutamate => 2-Oxoglutarate + L-Valine  (cytosol)
   Genes: (SMc00042) or (SMc02896)

10. Valyl-tRNA synthetase (VALTRS), EC 6.1.1.9
   ATP + tRNA(Val) + L-Valine => AMP + Diphosphate + L-Valyl-tRNA(Val)  (cytosol)
   Genes: SMc02080

11. 3-isopropylmalate dehydratase (IPPMIa), EC 4.2.1.33
   3-Carboxy-2-hydroxy-4-methylpentanoate <=> 2-Isopropylmaleate + H2O  (cytosol)
   Genes: (SMc03795) and (SMc03823)

12. isoleucine transaminase (ILETAi), EC 2.6.1.42
   (S)-3-Methyl-2-oxopentanoate + L-Glutamate => 2-Oxoglutarate + L-Isoleucine  (cytosol)
   Genes: (SMc00042) or (SMc02896)

13. Isoleucyl-tRNA synthetase (ILETRS), EC 6.1.1.5
   ATP + L-Isoleucine + tRNA(Ile) => AMP + L-Isoleucyl-tRNA(Ile) + Diphosphate  (cytosol)
   Genes: SMc00908

14. acetolactate synthase (ACLS_b), EC 2.2.1.6
   Hydroxy ethyl Thiamin diphosphate + Pyruvate => (S)-2-Acetolactate + Thiamine diphosphate  (cytosol)
   Genes: (SMc01430) and (SMc01431)

15. acetolactate synthase (ACLS_a), EC 1.2.4.1
   H+ + Pyruvate + Thiamine diphosphate => CO2 + Hydroxy ethyl Thiamin diphosphate  (cytosol)
   Genes: ((SMc01030) and (SMc01031)) or (SMa0958) or (SMa2211) or ((SMc01430) and (SMc01431)) or (SMc02263) or (SMc04455)

16. Isoleucine biosynthesi step i (ilvg), EC 2.2.1.6
   2-Oxobutanoate + Hydroxy ethyl Thiamin diphosphate => (S)-2-Aceto-2-hydroxybutanoate + Thiamine diphosphate  (cytosol)
   Genes: (SMc01430) and (SMc01431)

17. ketol-acid reductoisomerase (2-Acetolactate) (KARA2), EC 1.1.1.86
   (S)-2-Aceto-2-hydroxybutanoate + H+ + NADPH <=> (R)-2,3-Dihydroxy-3-methylpentanoate + NADP+  (cytosol)
   Genes: SMc04346

18. Dihydroxy-acid dehydratase (2,3-dihydroxy-3-methylpentanoate) (DHAD2), EC 4.2.1.9
   (R)-2,3-Dihydroxy-3-methylpentanoate => (S)-3-Methyl-2-oxopentanoate + H2O  (cytosol)
   Genes: (SM_b20115) or (SM_b20890) or (SMa0235) or (SMc00884) or (SMc04045) or (SMc04144)

Genes: SMc04405, SMc00042, SMc02896, SMc04346, SMc02717, SMc01430, SMc01431, SM_b20115, SM_b20890, SMa0235, SMc00884, SMc04045, SMc04144, SMc00908, SMc02080, SMc01030, SMc01031, SMa0958, SMa2211, SMc02263, SMc04455, SMc02804, SMc03795, SMc03823